One subsystem of clo.ace.001 (qks1lver/mass), a genome-scale metabolic model of Clostridium acetobutylicum ATCC 824: 4 reactions and 2 genes.

reaction | equation | compartment | EC | gene rule | PMID
Unassigned | H+ + NADPH + Oxygen + 2-Octaprenylphenol <=> H2O + NADP+ + 2-Octaprenyl-6-hydroxyphenol | cytoplasm | - | Unassigned | -
4-hydroxybenzoate polyprenyltransferase|Unassigned | 4-Hydroxybenzoate + all-trans-Polyprenyl diphosphate <=> Diphosphate + 4-Hydroxy-3-polyprenylbenzoate | cytoplasm | 2.5.1.39, 2.5.1.- | Unassigned | -
Unassigned | all-trans-Octaprenyl diphosphate + 4-Hydroxybenzoate <=> 0.37 H+ + Diphosphate + 3-Octaprenyl-4-hydroxybenzoate | cytoplasm | 2.5.1.- | CAC0800 | -
Unassigned | NADPH + Oxygen + 2-Polyprenylphenol <=> H2O + NADP+ + 2-Polyprenyl-6-hydroxyphenol | cytoplasm | - | Unassigned | -

Subsystem: ubiquinone synthesis